Path2Models BMID000000141024: Naphthalene degradation
Organism: Streptococcus pneumoniae (strain Taiwan19F-14)
2 reactions and 4 genes.
The model assigns no subsystems; reactions are grouped by the KEGG pathway of their KEGG reaction, so a group may be only a fragment of its pathway. Arrows are two-way because the pipeline did not curate directions.

1. 1-hydroxymethylnaphthalene:NAD+ oxidoreductase (MNXR16994_i), EC 1.1.1.1
   H(+) + NADH(2-) + 1-naphthaldehyde <-> (1-naphthyl)methanol + NAD(+)  (intracellular)
   Genes: SPT_0330 or SPT_1772 or SPT_2021 or SPT_2050

2. (2-naphthyl)methanol:NAD+ oxidoreductase (MNXR12173_i), EC 1.1.1.1, 1.1.1.90
   H(+) + NADH(2-) + 2-naphthaldehyde <-> (2-naphthyl)methanol + NAD(+)  (intracellular)
   Genes: SPT_0330 or SPT_1772 or SPT_2021 or SPT_2050